UNC13B protein (gene UNC13B, UniProt Q2NKJ5, HMDBP10966, locus 9p13.3) (part 1 of 2)

Organism: Homo sapiens
General function: Involved in intracellular signaling pathway
Domains: C2 (PF00168), C1_1 (PF00130), DUF1041 (PF06292), Membr_traf_MHD (PF10540)

Associated metabolites
DG(14:0/14:0/0:0); DG(14:0/14:1(9Z)/0:0); DG(14:0/15:0/0:0); DG(14:0/16:0/0:0); DG(14:0/16:1(9Z)/0:0); DG(14:0/18:0/0:0); DG(14:0/18:1(11Z)/0:0); DG(14:0/18:1(9Z)/0:0); DG(14:0/18:2(9Z,12Z)/0:0); DG(14:0/18:3(6Z,9Z,12Z)/0:0); DG(14:0/18:3(9Z,12Z,15Z)/0:0); DG(14:0/18:4(6Z,9Z,12Z,15Z)/0:0); DG(14:0/20:0/0:0); DG(14:0/20:1(11Z)/0:0); DG(14:0/20:2(11Z,14Z)/0:0); DG(14:0/20:3(5Z,8Z,11Z)/0:0); DG(14:0/20:3(8Z,11Z,14Z)/0:0); DG(14:0/20:4(5Z,8Z,11Z,14Z)/0:0); DG(14:0/20:4(8Z,11Z,14Z,17Z)/0:0); DG(14:0/20:5(5Z,8Z,11Z,14Z,17Z)/0:0); DG(14:0/22:0/0:0); DG(14:0/22:1(13Z)/0:0); DG(14:0/22:2(13Z,16Z)/0:0); DG(14:0/22:4(7Z,10Z,13Z,16Z)/0:0); DG(14:0/22:5(4Z,7Z,10Z,13Z,16Z)/0:0); DG(14:0/22:5(7Z,10Z,13Z,16Z,19Z)/0:0); DG(14:0/22:6(4Z,7Z,10Z,13Z,16Z,19Z)/0:0); DG(14:0/24:0/0:0); DG(14:0/24:1(15Z)/0:0); DG(14:1(9Z)/14:0/0:0); DG(14:1(9Z)/14:1(9Z)/0:0); DG(14:1(9Z)/15:0/0:0); DG(14:1(9Z)/16:0/0:0); DG(14:1(9Z)/16:1(9Z)/0:0); DG(14:1(9Z)/18:0/0:0); DG(14:1(9Z)/18:1(11Z)/0:0); DG(14:1(9Z)/18:1(9Z)/0:0); DG(14:1(9Z)/18:2(9Z,12Z)/0:0); DG(14:1(9Z)/18:3(6Z,9Z,12Z)/0:0); DG(14:1(9Z)/18:3(9Z,12Z,15Z)/0:0); DG(14:1(9Z)/18:4(6Z,9Z,12Z,15Z)/0:0); DG(14:1(9Z)/20:0/0:0); DG(14:1(9Z)/20:1(11Z)/0:0); DG(14:1(9Z)/20:2(11Z,14Z)/0:0); DG(14:1(9Z)/20:3(5Z,8Z,11Z)/0:0); DG(14:1(9Z)/20:3(8Z,11Z,14Z)/0:0); DG(14:1(9Z)/20:4(5Z,8Z,11Z,14Z)/0:0); DG(14:1(9Z)/20:4(8Z,11Z,14Z,17Z)/0:0); DG(14:1(9Z)/20:5(5Z,8Z,11Z,14Z,17Z)/0:0); DG(14:1(9Z)/22:0/0:0); DG(14:1(9Z)/22:1(13Z)/0:0); DG(14:1(9Z)/22:2(13Z,16Z)/0:0); DG(14:1(9Z)/22:4(7Z,10Z,13Z,16Z)/0:0); DG(14:1(9Z)/22:5(4Z,7Z,10Z,13Z,16Z)/0:0); DG(14:1(9Z)/22:5(7Z,10Z,13Z,16Z,19Z)/0:0); DG(14:1(9Z)/22:6(4Z,7Z,10Z,13Z,16Z,19Z)/0:0); DG(14:1(9Z)/24:0/0:0); DG(14:1(9Z)/24:1(15Z)/0:0); DG(15:0/14:0/0:0); DG(15:0/14:1(9Z)/0:0); DG(15:0/15:0/0:0); DG(15:0/16:0/0:0); DG(15:0/16:1(9Z)/0:0); DG(15:0/18:0/0:0); DG(15:0/18:1(11Z)/0:0); DG(15:0/18:1(9Z)/0:0); DG(15:0/18:2(9Z,12Z)/0:0); DG(15:0/18:3(6Z,9Z,12Z)/0:0); DG(15:0/18:3(9Z,12Z,15Z)/0:0); DG(15:0/18:4(6Z,9Z,12Z,15Z)/0:0); DG(15:0/20:0/0:0); DG(15:0/20:1(11Z)/0:0); DG(15:0/20:2(11Z,14Z)/0:0); DG(15:0/20:3(5Z,8Z,11Z)/0:0); DG(15:0/20:3(8Z,11Z,14Z)/0:0); DG(15:0/20:4(5Z,8Z,11Z,14Z)/0:0); DG(15:0/20:4(8Z,11Z,14Z,17Z)/0:0); DG(15:0/20:5(5Z,8Z,11Z,14Z,17Z)/0:0); DG(15:0/22:0/0:0); DG(15:0/22:1(13Z)/0:0); DG(15:0/22:2(13Z,16Z)/0:0); DG(15:0/22:4(7Z,10Z,13Z,16Z)/0:0); DG(15:0/22:5(4Z,7Z,10Z,13Z,16Z)/0:0); DG(15:0/22:5(7Z,10Z,13Z,16Z,19Z)/0:0); DG(15:0/22:6(4Z,7Z,10Z,13Z,16Z,19Z)/0:0); DG(15:0/24:0/0:0); DG(15:0/24:1(15Z)/0:0); DG(16:0/14:0/0:0); DG(16:0/14:1(9Z)/0:0); DG(16:0/15:0/0:0); DG(16:0/16:0/0:0); DG(16:0/16:1(9Z)/0:0); DG(16:0/18:0/0:0); DG(16:0/18:1(11Z)/0:0); DG(16:0/18:1(9Z)/0:0); DG(16:0/18:2(9Z,12Z)/0:0); DG(16:0/18:3(6Z,9Z,12Z)/0:0); DG(16:0/18:3(9Z,12Z,15Z)/0:0); DG(16:0/18:4(6Z,9Z,12Z,15Z)/0:0); DG(16:0/20:0/0:0); DG(16:0/20:1(11Z)/0:0); DG(16:0/20:2(11Z,14Z)/0:0); DG(16:0/20:3(5Z,8Z,11Z)/0:0); DG(16:0/20:3(8Z,11Z,14Z)/0:0); DG(16:0/20:4(5Z,8Z,11Z,14Z)/0:0); DG(16:0/20:4(8Z,11Z,14Z,17Z)/0:0); DG(16:0/20:5(5Z,8Z,11Z,14Z,17Z)/0:0); DG(16:0/22:0/0:0); DG(16:0/22:1(13Z)/0:0); DG(16:0/22:2(13Z,16Z)/0:0); DG(16:0/22:4(7Z,10Z,13Z,16Z)/0:0); DG(16:0/22:5(4Z,7Z,10Z,13Z,16Z)/0:0); DG(16:0/22:5(7Z,10Z,13Z,16Z,19Z)/0:0); DG(16:0/22:6(4Z,7Z,10Z,13Z,16Z,19Z)/0:0); DG(16:0/24:0/0:0); DG(16:0/24:1(15Z)/0:0); DG(16:1(9Z)/14:0/0:0); DG(16:1(9Z)/14:1(9Z)/0:0); DG(16:1(9Z)/15:0/0:0); DG(16:1(9Z)/16:0/0:0); DG(16:1(9Z)/16:1(9Z)/0:0); DG(16:1(9Z)/18:0/0:0); DG(16:1(9Z)/18:1(11Z)/0:0); DG(16:1(9Z)/18:1(9Z)/0:0); DG(16:1(9Z)/18:2(9Z,12Z)/0:0); DG(16:1(9Z)/18:3(6Z,9Z,12Z)/0:0); DG(16:1(9Z)/18:3(9Z,12Z,15Z)/0:0); DG(16:1(9Z)/18:4(6Z,9Z,12Z,15Z)/0:0); DG(16:1(9Z)/20:0/0:0); DG(16:1(9Z)/20:1(11Z)/0:0); DG(16:1(9Z)/20:2(11Z,14Z)/0:0); DG(16:1(9Z)/20:3(5Z,8Z,11Z)/0:0); DG(16:1(9Z)/20:3(8Z,11Z,14Z)/0:0); DG(16:1(9Z)/20:4(5Z,8Z,11Z,14Z)/0:0); DG(16:1(9Z)/20:4(8Z,11Z,14Z,17Z)/0:0); DG(16:1(9Z)/20:5(5Z,8Z,11Z,14Z,17Z)/0:0); DG(16:1(9Z)/22:0/0:0); DG(16:1(9Z)/22:1(13Z)/0:0); DG(16:1(9Z)/22:2(13Z,16Z)/0:0); DG(16:1(9Z)/22:4(7Z,10Z,13Z,16Z)/0:0); DG(16:1(9Z)/22:5(4Z,7Z,10Z,13Z,16Z)/0:0); DG(16:1(9Z)/22:5(7Z,10Z,13Z,16Z,19Z)/0:0); DG(16:1(9Z)/22:6(4Z,7Z,10Z,13Z,16Z,19Z)/0:0); DG(16:1(9Z)/24:0/0:0); DG(16:1(9Z)/24:1(15Z)/0:0); DG(18:0/14:0/0:0); DG(18:0/14:1(9Z)/0:0); DG(18:0/15:0/0:0); DG(18:0/16:0/0:0); DG(18:0/16:1(9Z)/0:0); DG(18:0/18:0/0:0); DG(18:0/18:1(11Z)/0:0); DG(18:0/18:1(9Z)/0:0); DG(18:0/18:2(9Z,12Z)/0:0); DG(18:0/18:3(6Z,9Z,12Z)/0:0); DG(18:0/18:3(9Z,12Z,15Z)/0:0); DG(18:0/18:4(6Z,9Z,12Z,15Z)/0:0); DG(18:0/20:0/0:0); DG(18:0/20:1(11Z)/0:0); DG(18:0/20:2(11Z,14Z)/0:0); DG(18:0/20:3(5Z,8Z,11Z)/0:0); DG(18:0/20:3(8Z,11Z,14Z)/0:0); DG(18:0/20:4(5Z,8Z,11Z,14Z)/0:0); DG(18:0/20:4(8Z,11Z,14Z,17Z)/0:0); DG(18:0/20:5(5Z,8Z,11Z,14Z,17Z)/0:0); DG(18:0/22:0/0:0); DG(18:0/22:1(13Z)/0:0); DG(18:0/22:2(13Z,16Z)/0:0); DG(18:0/22:4(7Z,10Z,13Z,16Z)/0:0); DG(18:0/22:5(4Z,7Z,10Z,13Z,16Z)/0:0); DG(18:0/22:5(7Z,10Z,13Z,16Z,19Z)/0:0); DG(18:0/22:6(4Z,7Z,10Z,13Z,16Z,19Z)/0:0); DG(18:0/24:0/0:0); DG(18:0/24:1(15Z)/0:0); DG(18:1(11Z)/14:0/0:0); DG(18:1(11Z)/14:1(9Z)/0:0); DG(18:1(11Z)/15:0/0:0); DG(18:1(11Z)/16:0/0:0); DG(18:1(11Z)/16:1(9Z)/0:0); DG(18:1(11Z)/18:0/0:0); DG(18:1(11Z)/18:1(11Z)/0:0); DG(18:1(11Z)/18:1(9Z)/0:0); DG(18:1(11Z)/18:2(9Z,12Z)/0:0); DG(18:1(11Z)/18:3(6Z,9Z,12Z)/0:0); DG(18:1(11Z)/18:3(9Z,12Z,15Z)/0:0); DG(18:1(11Z)/18:4(6Z,9Z,12Z,15Z)/0:0); DG(18:1(11Z)/20:0/0:0); DG(18:1(11Z)/20:1(11Z)/0:0); DG(18:1(11Z)/20:2(11Z,14Z)/0:0); DG(18:1(11Z)/20:3(5Z,8Z,11Z)/0:0); DG(18:1(11Z)/20:3(8Z,11Z,14Z)/0:0); DG(18:1(11Z)/20:4(5Z,8Z,11Z,14Z)/0:0); DG(18:1(11Z)/20:4(8Z,11Z,14Z,17Z)/0:0); DG(18:1(11Z)/20:5(5Z,8Z,11Z,14Z,17Z)/0:0); DG(18:1(11Z)/22:0/0:0); DG(18:1(11Z)/22:1(13Z)/0:0); DG(18:1(11Z)/22:2(13Z,16Z)/0:0); DG(18:1(11Z)/22:4(7Z,10Z,13Z,16Z)/0:0); DG(18:1(11Z)/22:5(4Z,7Z,10Z,13Z,16Z)/0:0); DG(18:1(11Z)/22:5(7Z,10Z,13Z,16Z,19Z)/0:0); DG(18:1(11Z)/22:6(4Z,7Z,10Z,13Z,16Z,19Z)/0:0); DG(18:1(11Z)/24:0/0:0); DG(18:1(11Z)/24:1(15Z)/0:0); DG(18:1(9Z)/14:0/0:0); DG(18:1(9Z)/14:1(9Z)/0:0); DG(18:1(9Z)/15:0/0:0); DG(18:1(9Z)/16:0/0:0); DG(18:1(9Z)/16:1(9Z)/0:0); DG(18:1(9Z)/18:0/0:0); DG(18:1(9Z)/18:1(11Z)/0:0); DG(18:1(9Z)/18:1(9Z)/0:0); DG(18:1(9Z)/18:2(9Z,12Z)/0:0); DG(18:1(9Z)/18:3(6Z,9Z,12Z)/0:0); DG(18:1(9Z)/18:3(9Z,12Z,15Z)/0:0); DG(18:1(9Z)/18:4(6Z,9Z,12Z,15Z)/0:0); DG(18:1(9Z)/20:0/0:0); DG(18:1(9Z)/20:1(11Z)/0:0); DG(18:1(9Z)/20:2(11Z,14Z)/0:0); DG(18:1(9Z)/20:3(5Z,8Z,11Z)/0:0); DG(18:1(9Z)/20:3(8Z,11Z,14Z)/0:0); DG(18:1(9Z)/20:4(5Z,8Z,11Z,14Z)/0:0); DG(18:1(9Z)/20:4(8Z,11Z,14Z,17Z)/0:0); DG(18:1(9Z)/20:5(5Z,8Z,11Z,14Z,17Z)/0:0); DG(18:1(9Z)/22:0/0:0); DG(18:1(9Z)/22:1(13Z)/0:0); DG(18:1(9Z)/22:2(13Z,16Z)/0:0); DG(18:1(9Z)/22:4(7Z,10Z,13Z,16Z)/0:0); DG(18:1(9Z)/22:5(4Z,7Z,10Z,13Z,16Z)/0:0); DG(18:1(9Z)/22:5(7Z,10Z,13Z,16Z,19Z)/0:0); DG(18:1(9Z)/22:6(4Z,7Z,10Z,13Z,16Z,19Z)/0:0); DG(18:1(9Z)/24:0/0:0); DG(18:1(9Z)/24:1(15Z)/0:0); DG(18:2(9Z,12Z)/14:0/0:0); DG(18:2(9Z,12Z)/14:1(9Z)/0:0); DG(18:2(9Z,12Z)/15:0/0:0); DG(18:2(9Z,12Z)/16:0/0:0); DG(18:2(9Z,12Z)/16:1(9Z)/0:0); DG(18:2(9Z,12Z)/18:0/0:0); DG(18:2(9Z,12Z)/18:1(11Z)/0:0); DG(18:2(9Z,12Z)/18:1(9Z)/0:0); DG(18:2(9Z,12Z)/18:2(9Z,12Z)/0:0); DG(18:2(9Z,12Z)/18:3(6Z,9Z,12Z)/0:0); DG(18:2(9Z,12Z)/18:3(9Z,12Z,15Z)/0:0); DG(18:2(9Z,12Z)/18:4(6Z,9Z,12Z,15Z)/0:0); DG(18:2(9Z,12Z)/20:0/0:0); DG(18:2(9Z,12Z)/20:1(11Z)/0:0); DG(18:2(9Z,12Z)/20:2(11Z,14Z)/0:0); DG(18:2(9Z,12Z)/20:3(5Z,8Z,11Z)/0:0); DG(18:2(9Z,12Z)/20:3(8Z,11Z,14Z)/0:0); DG(18:2(9Z,12Z)/20:4(5Z,8Z,11Z,14Z)/0:0); DG(18:2(9Z,12Z)/20:4(8Z,11Z,14Z,17Z)/0:0); DG(18:2(9Z,12Z)/20:5(5Z,8Z,11Z,14Z,17Z)/0:0); DG(18:2(9Z,12Z)/22:0/0:0); DG(18:2(9Z,12Z)/22:1(13Z)/0:0); DG(18:2(9Z,12Z)/22:2(13Z,16Z)/0:0); DG(18:2(9Z,12Z)/22:4(7Z,10Z,13Z,16Z)/0:0); DG(18:2(9Z,12Z)/22:5(4Z,7Z,10Z,13Z,16Z)/0:0); DG(18:2(9Z,12Z)/22:5(7Z,10Z,13Z,16Z,19Z)/0:0); DG(18:2(9Z,12Z)/22:6(4Z,7Z,10Z,13Z,16Z,19Z)/0:0); DG(18:2(9Z,12Z)/24:0/0:0); DG(18:2(9Z,12Z)/24:1(15Z)/0:0); DG(18:3(6Z,9Z,12Z)/14:0/0:0); DG(18:3(6Z,9Z,12Z)/14:1(9Z)/0:0); DG(18:3(6Z,9Z,12Z)/15:0/0:0); DG(18:3(6Z,9Z,12Z)/16:0/0:0); DG(18:3(6Z,9Z,12Z)/16:1(9Z)/0:0); DG(18:3(6Z,9Z,12Z)/18:0/0:0); DG(18:3(6Z,9Z,12Z)/18:1(11Z)/0:0); DG(18:3(6Z,9Z,12Z)/18:1(9Z)/0:0); DG(18:3(6Z,9Z,12Z)/18:2(9Z,12Z)/0:0); DG(18:3(6Z,9Z,12Z)/18:3(6Z,9Z,12Z)/0:0); DG(18:3(6Z,9Z,12Z)/18:3(9Z,12Z,15Z)/0:0); DG(18:3(6Z,9Z,12Z)/18:4(6Z,9Z,12Z,15Z)/0:0); DG(18:3(6Z,9Z,12Z)/20:0/0:0); DG(18:3(6Z,9Z,12Z)/20:1(11Z)/0:0); DG(18:3(6Z,9Z,12Z)/20:2(11Z,14Z)/0:0); DG(18:3(6Z,9Z,12Z)/20:3(5Z,8Z,11Z)/0:0); DG(18:3(6Z,9Z,12Z)/20:3(8Z,11Z,14Z)/0:0); DG(18:3(6Z,9Z,12Z)/20:4(5Z,8Z,11Z,14Z)/0:0); DG(18:3(6Z,9Z,12Z)/20:4(8Z,11Z,14Z,17Z)/0:0); DG(18:3(6Z,9Z,12Z)/20:5(5Z,8Z,11Z,14Z,17Z)/0:0); DG(18:3(6Z,9Z,12Z)/22:0/0:0); DG(18:3(6Z,9Z,12Z)/22:1(13Z)/0:0); DG(18:3(6Z,9Z,12Z)/22:2(13Z,16Z)/0:0); DG(18:3(6Z,9Z,12Z)/22:4(7Z,10Z,13Z,16Z)/0:0); DG(18:3(6Z,9Z,12Z)/22:5(4Z,7Z,10Z,13Z,16Z)/0:0); DG(18:3(6Z,9Z,12Z)/22:5(7Z,10Z,13Z,16Z,19Z)/0:0); DG(18:3(6Z,9Z,12Z)/22:6(4Z,7Z,10Z,13Z,16Z,19Z)/0:0); DG(18:3(6Z,9Z,12Z)/24:0/0:0); DG(18:3(6Z,9Z,12Z)/24:1(15Z)/0:0); DG(18:3(9Z,12Z,15Z)/14:0/0:0); DG(18:3(9Z,12Z,15Z)/14:1(9Z)/0:0); DG(18:3(9Z,12Z,15Z)/15:0/0:0); DG(18:3(9Z,12Z,15Z)/16:0/0:0); DG(18:3(9Z,12Z,15Z)/16:1(9Z)/0:0); DG(18:3(9Z,12Z,15Z)/18:0/0:0); DG(18:3(9Z,12Z,15Z)/18:1(11Z)/0:0); DG(18:3(9Z,12Z,15Z)/18:1(9Z)/0:0); DG(18:3(9Z,12Z,15Z)/18:2(9Z,12Z)/0:0); DG(18:3(9Z,12Z,15Z)/18:3(6Z,9Z,12Z)/0:0); DG(18:3(9Z,12Z,15Z)/18:3(9Z,12Z,15Z)/0:0); DG(18:3(9Z,12Z,15Z)/18:4(6Z,9Z,12Z,15Z)/0:0); DG(18:3(9Z,12Z,15Z)/20:0/0:0); DG(18:3(9Z,12Z,15Z)/20:1(11Z)/0:0); DG(18:3(9Z,12Z,15Z)/20:2(11Z,14Z)/0:0); DG(18:3(9Z,12Z,15Z)/20:3(5Z,8Z,11Z)/0:0); DG(18:3(9Z,12Z,15Z)/20:3(8Z,11Z,14Z)/0:0); DG(18:3(9Z,12Z,15Z)/20:4(5Z,8Z,11Z,14Z)/0:0); DG(18:3(9Z,12Z,15Z)/20:4(8Z,11Z,14Z,17Z)/0:0); DG(18:3(9Z,12Z,15Z)/20:5(5Z,8Z,11Z,14Z,17Z)/0:0); DG(18:3(9Z,12Z,15Z)/22:0/0:0); DG(18:3(9Z,12Z,15Z)/22:1(13Z)/0:0); DG(18:3(9Z,12Z,15Z)/22:2(13Z,16Z)/0:0); DG(18:3(9Z,12Z,15Z)/22:4(7Z,10Z,13Z,16Z)/0:0); DG(18:3(9Z,12Z,15Z)/22:5(4Z,7Z,10Z,13Z,16Z)/0:0); DG(18:3(9Z,12Z,15Z)/22:5(7Z,10Z,13Z,16Z,19Z)/0:0); DG(18:3(9Z,12Z,15Z)/22:6(4Z,7Z,10Z,13Z,16Z,19Z)/0:0); DG(18:3(9Z,12Z,15Z)/24:0/0:0); DG(18:3(9Z,12Z,15Z)/24:1(15Z)/0:0); DG(18:4(6Z,9Z,12Z,15Z)/14:0/0:0); DG(18:4(6Z,9Z,12Z,15Z)/14:1(9Z)/0:0); DG(18:4(6Z,9Z,12Z,15Z)/15:0/0:0); DG(18:4(6Z,9Z,12Z,15Z)/16:0/0:0); DG(18:4(6Z,9Z,12Z,15Z)/16:1(9Z)/0:0); DG(18:4(6Z,9Z,12Z,15Z)/18:0/0:0); DG(18:4(6Z,9Z,12Z,15Z)/18:1(11Z)/0:0); DG(18:4(6Z,9Z,12Z,15Z)/18:1(9Z)/0:0); DG(18:4(6Z,9Z,12Z,15Z)/18:2(9Z,12Z)/0:0); DG(18:4(6Z,9Z,12Z,15Z)/18:3(6Z,9Z,12Z)/0:0); DG(18:4(6Z,9Z,12Z,15Z)/18:3(9Z,12Z,15Z)/0:0); DG(18:4(6Z,9Z,12Z,15Z)/18:4(6Z,9Z,12Z,15Z)/0:0); DG(18:4(6Z,9Z,12Z,15Z)/20:0/0:0); DG(18:4(6Z,9Z,12Z,15Z)/20:1(11Z)/0:0); DG(18:4(6Z,9Z,12Z,15Z)/20:2(11Z,14Z)/0:0); DG(18:4(6Z,9Z,12Z,15Z)/20:3(5Z,8Z,11Z)/0:0); DG(18:4(6Z,9Z,12Z,15Z)/20:3(8Z,11Z,14Z)/0:0); DG(18:4(6Z,9Z,12Z,15Z)/20:4(5Z,8Z,11Z,14Z)/0:0); DG(18:4(6Z,9Z,12Z,15Z)/20:4(8Z,11Z,14Z,17Z)/0:0); DG(18:4(6Z,9Z,12Z,15Z)/20:5(5Z,8Z,11Z,14Z,17Z)/0:0); DG(18:4(6Z,9Z,12Z,15Z)/22:0/0:0); DG(18:4(6Z,9Z,12Z,15Z)/22:1(13Z)/0:0); DG(18:4(6Z,9Z,12Z,15Z)/22:2(13Z,16Z)/0:0); DG(18:4(6Z,9Z,12Z,15Z)/22:4(7Z,10Z,13Z,16Z)/0:0); DG(18:4(6Z,9Z,12Z,15Z)/22:5(4Z,7Z,10Z,13Z,16Z)/0:0); DG(18:4(6Z,9Z,12Z,15Z)/22:5(7Z,10Z,13Z,16Z,19Z)/0:0); DG(18:4(6Z,9Z,12Z,15Z)/22:6(4Z,7Z,10Z,13Z,16Z,19Z)/0:0); DG(18:4(6Z,9Z,12Z,15Z)/24:0/0:0); DG(18:4(6Z,9Z,12Z,15Z)/24:1(15Z)/0:0); DG(20:0/14:0/0:0); DG(20:0/14:1(9Z)/0:0); DG(20:0/15:0/0:0); DG(20:0/16:0/0:0); DG(20:0/16:1(9Z)/0:0); DG(20:0/18:0/0:0); DG(20:0/18:1(11Z)/0:0); DG(20:0/18:1(9Z)/0:0); DG(20:0/18:2(9Z,12Z)/0:0); DG(20:0/18:3(6Z,9Z,12Z)/0:0); DG(20:0/18:3(9Z,12Z,15Z)/0:0); DG(20:0/18:4(6Z,9Z,12Z,15Z)/0:0); DG(20:0/20:0/0:0); DG(20:0/20:1(11Z)/0:0); DG(20:0/20:2(11Z,14Z)/0:0); DG(20:0/20:3(5Z,8Z,11Z)/0:0); DG(20:0/20:3(8Z,11Z,14Z)/0:0); DG(20:0/20:4(5Z,8Z,11Z,14Z)/0:0); DG(20:0/20:4(8Z,11Z,14Z,17Z)/0:0); DG(20:0/20:5(5Z,8Z,11Z,14Z,17Z)/0:0); DG(20:0/22:0/0:0); DG(20:0/22:1(13Z)/0:0); DG(20:0/22:2(13Z,16Z)/0:0); DG(20:0/22:4(7Z,10Z,13Z,16Z)/0:0); DG(20:0/22:5(4Z,7Z,10Z,13Z,16Z)/0:0); DG(20:0/22:5(7Z,10Z,13Z,16Z,19Z)/0:0); DG(20:0/22:6(4Z,7Z,10Z,13Z,16Z,19Z)/0:0); DG(20:0/24:0/0:0); DG(20:0/24:1(15Z)/0:0); DG(20:1(11Z)/14:0/0:0); DG(20:1(11Z)/14:1(9Z)/0:0); DG(20:1(11Z)/15:0/0:0); DG(20:1(11Z)/16:0/0:0); DG(20:1(11Z)/16:1(9Z)/0:0); DG(20:1(11Z)/18:0/0:0); DG(20:1(11Z)/18:1(11Z)/0:0); DG(20:1(11Z)/18:1(9Z)/0:0); DG(20:1(11Z)/18:2(9Z,12Z)/0:0); DG(20:1(11Z)/18:3(6Z,9Z,12Z)/0:0); DG(20:1(11Z)/18:3(9Z,12Z,15Z)/0:0); DG(20:1(11Z)/18:4(6Z,9Z,12Z,15Z)/0:0); DG(20:1(11Z)/20:0/0:0); DG(20:1(11Z)/20:1(11Z)/0:0); DG(20:1(11Z)/20:2(11Z,14Z)/0:0); DG(20:1(11Z)/20:3(5Z,8Z,11Z)/0:0); DG(20:1(11Z)/20:3(8Z,11Z,14Z)/0:0); DG(20:1(11Z)/20:4(5Z,8Z,11Z,14Z)/0:0); DG(20:1(11Z)/20:4(8Z,11Z,14Z,17Z)/0:0); DG(20:1(11Z)/20:5(5Z,8Z,11Z,14Z,17Z)/0:0); DG(20:1(11Z)/22:0/0:0); DG(20:1(11Z)/22:1(13Z)/0:0); DG(20:1(11Z)/22:2(13Z,16Z)/0:0); DG(20:1(11Z)/22:4(7Z,10Z,13Z,16Z)/0:0); DG(20:1(11Z)/22:5(4Z,7Z,10Z,13Z,16Z)/0:0); DG(20:1(11Z)/22:5(7Z,10Z,13Z,16Z,19Z)/0:0); DG(20:1(11Z)/22:6(4Z,7Z,10Z,13Z,16Z,19Z)/0:0); DG(20:1(11Z)/24:0/0:0); DG(20:1(11Z)/24:1(15Z)/0:0); DG(20:2(11Z,14Z)/14:0/0:0); DG(20:2(11Z,14Z)/14:1(9Z)/0:0); DG(20:2(11Z,14Z)/15:0/0:0); DG(20:2(11Z,14Z)/16:0/0:0); DG(20:2(11Z,14Z)/16:1(9Z)/0:0); DG(20:2(11Z,14Z)/18:0/0:0); DG(20:2(11Z,14Z)/18:1(11Z)/0:0); DG(20:2(11Z,14Z)/18:1(9Z)/0:0); DG(20:2(11Z,14Z)/18:2(9Z,12Z)/0:0); DG(20:2(11Z,14Z)/18:3(6Z,9Z,12Z)/0:0); DG(20:2(11Z,14Z)/18:3(9Z,12Z,15Z)/0:0); DG(20:2(11Z,14Z)/18:4(6Z,9Z,12Z,15Z)/0:0); DG(20:2(11Z,14Z)/20:0/0:0); DG(20:2(11Z,14Z)/20:1(11Z)/0:0); DG(20:2(11Z,14Z)/20:2(11Z,14Z)/0:0); DG(20:2(11Z,14Z)/20:3(5Z,8Z,11Z)/0:0); DG(20:2(11Z,14Z)/20:3(8Z,11Z,14Z)/0:0); DG(20:2(11Z,14Z)/20:4(5Z,8Z,11Z,14Z)/0:0); DG(20:2(11Z,14Z)/20:4(8Z,11Z,14Z,17Z)/0:0); DG(20:2(11Z,14Z)/20:5(5Z,8Z,11Z,14Z,17Z)/0:0); DG(20:2(11Z,14Z)/22:0/0:0); DG(20:2(11Z,14Z)/22:1(13Z)/0:0); DG(20:2(11Z,14Z)/22:2(13Z,16Z)/0:0); DG(20:2(11Z,14Z)/22:4(7Z,10Z,13Z,16Z)/0:0); DG(20:2(11Z,14Z)/22:5(4Z,7Z,10Z,13Z,16Z)/0:0); DG(20:2(11Z,14Z)/22:5(7Z,10Z,13Z,16Z,19Z)/0:0); DG(20:2(11Z,14Z)/22:6(4Z,7Z,10Z,13Z,16Z,19Z)/0:0); DG(20:2(11Z,14Z)/24:0/0:0); DG(20:2(11Z,14Z)/24:1(15Z)/0:0); DG(20:3(5Z,8Z,11Z)/14:0/0:0); DG(20:3(5Z,8Z,11Z)/14:1(9Z)/0:0); DG(20:3(5Z,8Z,11Z)/15:0/0:0); DG(20:3(5Z,8Z,11Z)/16:0/0:0); DG(20:3(5Z,8Z,11Z)/16:1(9Z)/0:0); DG(20:3(5Z,8Z,11Z)/18:0/0:0); DG(20:3(5Z,8Z,11Z)/18:1(11Z)/0:0); DG(20:3(5Z,8Z,11Z)/18:1(9Z)/0:0); DG(20:3(5Z,8Z,11Z)/18:2(9Z,12Z)/0:0); DG(20:3(5Z,8Z,11Z)/18:3(6Z,9Z,12Z)/0:0); DG(20:3(5Z,8Z,11Z)/18:3(9Z,12Z,15Z)/0:0); DG(20:3(5Z,8Z,11Z)/18:4(6Z,9Z,12Z,15Z)/0:0); DG(20:3(5Z,8Z,11Z)/20:0/0:0); DG(20:3(5Z,8Z,11Z)/20:1(11Z)/0:0); DG(20:3(5Z,8Z,11Z)/20:2(11Z,14Z)/0:0); DG(20:3(5Z,8Z,11Z)/20:3(5Z,8Z,11Z)/0:0); DG(20:3(5Z,8Z,11Z)/20:3(8Z,11Z,14Z)/0:0); DG(20:3(5Z,8Z,11Z)/20:4(5Z,8Z,11Z,14Z)/0:0); DG(20:3(5Z,8Z,11Z)/20:4(8Z,11Z,14Z,17Z)/0:0); DG(20:3(5Z,8Z,11Z)/20:5(5Z,8Z,11Z,14Z,17Z)/0:0); DG(20:3(5Z,8Z,11Z)/22:0/0:0); DG(20:3(5Z,8Z,11Z)/22:1(13Z)/0:0); DG(20:3(5Z,8Z,11Z)/22:2(13Z,16Z)/0:0); DG(20:3(5Z,8Z,11Z)/22:4(7Z,10Z,13Z,16Z)/0:0); DG(20:3(5Z,8Z,11Z)/22:5(4Z,7Z,10Z,13Z,16Z)/0:0); DG(20:3(5Z,8Z,11Z)/22:5(7Z,10Z,13Z,16Z,19Z)/0:0); DG(20:3(5Z,8Z,11Z)/22:6(4Z,7Z,10Z,13Z,16Z,19Z)/0:0); DG(20:3(5Z,8Z,11Z)/24:0/0:0); DG(20:3(5Z,8Z,11Z)/24:1(15Z)/0:0); DG(20:3(8Z,11Z,14Z)/14:0/0:0); DG(20:3(8Z,11Z,14Z)/14:1(9Z)/0:0); DG(20:3(8Z,11Z,14Z)/15:0/0:0); DG(20:3(8Z,11Z,14Z)/16:0/0:0); DG(20:3(8Z,11Z,14Z)/16:1(9Z)/0:0); DG(20:3(8Z,11Z,14Z)/18:0/0:0); DG(20:3(8Z,11Z,14Z)/18:1(11Z)/0:0); DG(20:3(8Z,11Z,14Z)/18:1(9Z)/0:0); DG(20:3(8Z,11Z,14Z)/18:2(9Z,12Z)/0:0); DG(20:3(8Z,11Z,14Z)/18:3(6Z,9Z,12Z)/0:0); DG(20:3(8Z,11Z,14Z)/18:3(9Z,12Z,15Z)/0:0); DG(20:3(8Z,11Z,14Z)/18:4(6Z,9Z,12Z,15Z)/0:0); DG(20:3(8Z,11Z,14Z)/20:0/0:0); DG(20:3(8Z,11Z,14Z)/20:1(11Z)/0:0); DG(20:3(8Z,11Z,14Z)/20:2(11Z,14Z)/0:0); DG(20:3(8Z,11Z,14Z)/20:3(5Z,8Z,11Z)/0:0)